Methionine and cysteine metabolism in Streptococcus agalactiae MRI Z1 211
Subsystem of AGORA2 Streptococcus agalactiae MRI Z1 211, a genome-scale metabolic model of Streptococcus agalactiae MRI Z1 211, version 2.01. It holds 24 reactions and 31 genes.

reaction | equation | compartment | EC | gene rule | PMID
HSERTA: homoserine O-trans-acetylase | Acetyl-CoA + L-homoserine ⇌ O-Acetyl-L-homoserine + Coenzyme A | cytosol | 2.3.1.31 | - | -
AHSERL3: O-Acetyl-L-homoserine acetate-lyase | O-Acetyl-L-homoserine + Reduced thioredoxin + thiosulfate(2-) ⇌ Acetate + proton + L-homocysteine + Sulfite + Oxidized thioredoxin | cytosol | 2.5.1.49 | - | -
CYSS3r: cysteine synthase (Thiosulfate) | O-Acetyl-L-serine + Reduced thioredoxin + thiosulfate(2-) ⇌ Acetate + L-cysteine + proton + Sulfite + Oxidized thioredoxin | cytosol | 2.5.1.47 | SAG0159_RS115435 | -
CYSDS: Cysteine Desulfhydrase | L-cysteine + Water → Hydrogen sulfide + Ammonium + Pyruvate | cytosol | 4.4.1.1 | WP_000568324.1 or SAG0159_RS120520 | -
CYSS: cysteine synthase | O-Acetyl-L-serine + Hydrogen sulfide → Acetate + L-cysteine + proton | cytosol | 2.5.1.47 | 1154874.3.1210_5.peg | -
SLBSL: 3-sulfolactate bisulfite-lyase | 3-Sulfolactate ⇌ proton + Pyruvate + Sulfite | cytosol | - | SAG0159_RS112230 or gloA [WP_001116199.1] | -
HMR_6515: 3-Mercaptopyruvate:Cyanide Sulfurtransferase | 3-mercaptopyruvate + Sulfite → Pyruvate + thiosulfate(2-) | cytosol | 2.8.1.2 | SAG0159_RS118815 or WP_000009965.1 | -
METSOXR1r: L-methionine-S-oxide reductase, reversible | L-Methionine Sulfoxide + Reduced thioredoxin ⇌ Water + L-methionine + Oxidized thioredoxin | cytosol | 1.8.4.13, 1.8.4.14 | SAG0159_RS112355 | -
METAT: Methionine Adenosyltransferase | ATP + Water + L-methionine → S-Adenosyl-L-methionine + hydrogenphosphate + Diphosphate | cytosol | 2.5.1.6 | SAG0159_RS117655 or SAG0159_RS116605 | -
5MTHCYST: Methyltransferase | 5 Methyltetrahydropteroyltri L glutamate + S-Adenosyl-L-homocysteine + proton ⇌ S-Adenosyl-L-methionine + Tetrahydropteroyltri L glutamate | cytosol | 2.1.1.- | SAG0159_RS116370 or WP_000241559.1 | -
AMTH3A3CPT: S-adenosyl-L-methionine:S-adenosyl-L-methionine 3-amino-3-carboxypropyltransferase | 3 S-Adenosyl-L-methionine ⇌ 3 5-Methylthioadenosine + 4 proton + Nicotianamine | cytosol | - | SAG0159_RS115435 | -
HCYSMT: homocysteine S-methyltransferase | S-Adenosyl-L-methionine + L-homocysteine → S-Adenosyl-L-homocysteine + proton + L-methionine | cytosol | 2.1.1.10 | 1154874.3.2036.peg | -
AHC: Adenosylhomocysteinase | S-Adenosyl-L-homocysteine + Water ⇌ Adenosine + L-homocysteine | cytosol | 3.3.1.1 | SAG0159_RS113015 or WP_000158740.1 or WP_000128173.1 | -
CYSTS: Cystathionine Beta-Synthase | L-homocysteine + L-serine → L-cystathionine + Water | cytosol | 4.2.1.22 | 1154874.3.1210_5.peg | -
CYSTL: cystathionine b-lyase | L-cystathionine + Water → L-homocysteine + Ammonium + Pyruvate | cytosol | 4.4.1.8 | 1154874.3.148_18.peg | -
HCYSMT2: Homocysteine Methyltransferase | L-homocysteine + S-Methyl-L-methionine → proton + 2 L-methionine | cytosol | 2.1.1.10 | SAG0159_RS111390 or WP_000532341.1 | -
METSr: 5-MethyltetrahydrofolateL-homocysteine S-methyltransferase | 5-Methyltetrahydrofolate + L-homocysteine ⇌ proton + L-methionine + 5,6,7,8-Tetrahydrofolate | cytosol | 2.1.1.13 | - | -
MTHPTGHM: 5 methyltetrahydropteroyltriglutamate homocysteine S methyltransferase | 5 Methyltetrahydropteroyltri L glutamate + L-homocysteine → L-methionine + Tetrahydropteroyltri L glutamate | cytosol | 2.1.1.14 | 1154874.3.1027_18.peg | -
AHCYSNS_r: S-adenosylhomocysteine nucleosidase reversible | S-Adenosyl-L-homocysteine + Water ⇌ Adenine + S-Ribosyl-L-homocysteine | cytosol | 3.2.2.9 | SAG0159_RS112460 and SAG0159_RS112460 | -
RHCCE: S-ribosylhomocysteine cleavage enzyme | S-Ribosyl-L-homocysteine → 4,5-dihydroxy-2,3-pentanedione + L-homocysteine | cytosol | 4.4.1.21 | WP_000159885.1 or SAG0159_RS115300 | -
MCLOR: 3-Mercaptolactate:NAD+ Oxidoreductase | 3-Mercaptolactate + Nicotinamide adenine dinucleotide ⇌ proton + 3-mercaptopyruvate + Nicotinamide adenine dinucleotide - reduced | cytosol | 1.1.1.27 | QOR44_RS04470 [WP_000127487.1] or WP_000197060.1 or SAG0159_RS118140 or SAG0159_RS114065 | -
MCPST: 3-Mercaptopyruvate Sulfurtransferase | hydrogen cyanide + 3-mercaptopyruvate → proton + Pyruvate + thiocyanate | cytosol | 2.8.1.2 | SAG0159_RS118815 or WP_000009965.1 | -
SERATi: Serine acetyltransferase (EC 2.3.1.30) | Acetyl-CoA + L-serine → O-Acetyl-L-serine + Coenzyme A | cytosol | 2.3.1.30 | 1154874.3.1410_1.peg | -
r0060: L-Serine Ammonia-Lyase Ec:4.3.1.17 | L-serine → Ammonium + Pyruvate | cytosol | 4.3.1.17 | SAG0159_RS120940 and SAG0159_RS120945 | -

Genes: SAG0159_RS116370, WP_000241559.1, SAG0159_RS113015, WP_000158740.1, WP_000128173.1, SAG0159_RS112460, SAG0159_RS115435, WP_000568324.1, SAG0159_RS120520, 1154874.3.1210_5.peg, 1154874.3.148_18.peg, 1154874.3.2036.peg, SAG0159_RS111390, WP_000532341.1, SAG0159_RS118815, WP_000009965.1, QOR44_RS04470, WP_000197060.1, SAG0159_RS118140, SAG0159_RS114065, SAG0159_RS117655, SAG0159_RS116605, SAG0159_RS112355, 1154874.3.1027_18.peg, WP_000159885.1, SAG0159_RS115300, 1154874.3.1410_1.peg, SAG0159_RS112230, gloA, SAG0159_RS120940, SAG0159_RS120945